soybeangeorge (diCenzo-Lab/011_2023_Soybean_FBA): superpathway of purine nucleotides de novo biosynthesis II
Organism: an organism or community that the file does not name
27 reactions and 55 genes.
The model file names no subsystems; reactions are grouped by the subsystem or pathway that their identifiers have in BiGG, VMH, KEGG or MetaCyc, so a group may be only a fragment of its pathway.

reaction | equation | compartment | EC | gene rule | PMID
R_ADENYL-KIN-RXN_c: ATP:AMP phosphotransferase | ATP + AMP → 2 ADP | cytosol | - | GN7V-66511 or GN7V-42186 or GN7V-42576 or GN7V-43034 or GN7V-43101 or GN7V-43222 or GN7V-45076 or GN7V-46322 or GN7V-46627 or GN7V-47378 or GN7V-47649 or GN7V-47889 or GN7V-56104 or GN7V-58443 or GN7V-58456 or GN7V-60018 or GN7V-62314 or GN7V-63430 or GN7V-63706 or GN7V-64152 | -
R_ADENYL-KIN-RXN_m: ATP:AMP phosphotransferase | AMP + ATP → 2 ADP | mitochondrion | - | GN7V-66511 or GN7V-42186 or GN7V-42576 or GN7V-43034 or GN7V-43101 or GN7V-43222 or GN7V-45076 or GN7V-46322 or GN7V-46627 or GN7V-47378 or GN7V-47649 or GN7V-47889 or GN7V-56104 or GN7V-58443 or GN7V-58456 or GN7V-60018 or GN7V-62314 or GN7V-63430 or GN7V-63706 or GN7V-64152 | -
R_ADENYL-KIN-RXN_p: ATP:AMP phosphotransferase | AMP p + ATP → 2 ADP | plastid | - | GN7V-66511 or GN7V-42186 or GN7V-42576 or GN7V-43034 or GN7V-43101 or GN7V-43222 or GN7V-45076 or GN7V-46322 or GN7V-46627 or GN7V-47378 or GN7V-47649 or GN7V-47889 or GN7V-56104 or GN7V-58443 or GN7V-58456 or GN7V-60018 or GN7V-62314 or GN7V-63430 or GN7V-63706 or GN7V-64152 | -
R_DADPKIN-RXN_c: ATP:nucleoside-diphosphate phosphatransferase | ATP + dADP ⇌ ADP + DATP c | cytosol | - | GN7V-45814 or GN7V-63860 | -
R_DADPKIN-RXN_m: ATP:nucleoside-diphosphate phosphatransferase | ATP + dADP ⇌ ADP + dATP | mitochondrion | - | GN7V-45814 or GN7V-63860 | -
R_DADPKIN-RXN_p: ATP:nucleoside-diphosphate phosphatransferase | ATP + dADP ⇌ ADP + dATP | plastid | - | GN7V-45814 or GN7V-63860 | -
R_DGDPKIN-RXN_m: ATP:nucleoside-diphosphate phosphatransferase | ATP + dGDP ⇌ ADP + dGTP | mitochondrion | - | GN7V-45814 or GN7V-63860 | -
R_DGDPKIN-RXN_p: ATP:nucleoside-diphosphate phosphatransferase | ATP + dGDP ⇌ ADP + dGTP | plastid | - | GN7V-45814 or GN7V-63860 | -
R_GDPKIN-RXN_c: ATP:nucleoside-diphosphate phosphatransferase | ATP + GDP ⇌ ADP + GTP | cytosol | - | GN7V-52215 or GN7V-56959 | -
R_GDPKIN-RXN_m: ATP:nucleoside-diphosphate phosphatransferase | ATP + GDP ⇌ ADP + GTP | mitochondrion | - | GN7V-52215 or GN7V-56959 | -
R_GDPKIN-RXN_p: ATP:nucleoside-diphosphate phosphatransferase | ATP + GDP ⇌ ADP + GTP | plastid | - | GN7V-52215 or GN7V-56959 | -
R_GLYRIBONUCSYN-RXN_p: 5-Phospho-D-ribosylamine:glycine ligase (ADP-forming) | ATP + GLY p + 5-phospho-β-D-ribosylamine → H+ + phosphate + ADP + N1-(5-phospho-β-D-ribosyl)glycinamide | plastid | - | GN7V-62561 | -
R_SAICARSYN-RXN_p: 1-(5-Phosphoribosyl)-5-amino-4-carboxyimidazole:L-aspartate ligase | ATP + L-ASPARTATE p + 5-amino-1-(5-phospho-D-ribosyl)imidazole-4-carboxylate → H+ + phosphate + ADP + 5'-phosphoribosyl-4-(N-succinocarboxamide)-5-aminoimidazole | plastid | - | GN7V-43873 or GN7V-64051 | -
R_AICARSYN-RXN_p: 1-(5'-Phosphoribosyl)-5-amino-4-(N-succinocarboxamide)-imidazole | 5'-phosphoribosyl-4-(N-succinocarboxamide)-5-aminoimidazole → FUM p + 5-amino-1-(5-phospho-D-ribosyl)imidazole-4-carboxamide | plastid | - | GN7V-46458 or GN7V-54955 or GN7V-64295 | -
R_AICARTRANSFORM-RXN_p: 10-Formyltetrahydrofolate:5'-phosphoribosyl-5-amino-4- | 10-FORMYL-THF p + 5-amino-1-(5-phospho-D-ribosyl)imidazole-4-carboxamide → THF p + 5-formamido-1-(5-phospho-D-ribosyl)-imidazole-4-carboxamide | plastid | - | GN7V-60094 or GN7V-62502 | -
R_IMPCYCLOHYDROLASE-RXN_p: IMP 1,2-hydrolase (decyclizing) | 5-formamido-1-(5-phospho-D-ribosyl)-imidazole-4-carboxamide → H2O + IMP | plastid | - | GN7V-60094 or GN7V-62502 | -
R_ADENYLOSUCCINATE-SYNTHASE-RXN_p: IMP:L-aspartate ligase (GDP-forming) | IMP + GTP + L-ASPARTATE p → 2 H+ + phosphate + GDP + adenylo-succinate | plastid | - | GN7V-53115 or GN7V-56821 or GN7V-63355 | -
R_AMPSYN-RXN_p: N6-(1,2-Dicarboxyethyl)AMP AMP-lyase | adenylo-succinate → AMP p + FUM p | plastid | - | GN7V-46458 or GN7V-54955 or GN7V-64295 | -
R_FGAMSYN-RXN_p: 5'-Phosphoribosylformylglycinamide:L-glutamine amido-ligase | H2O + ATP + L-glutamine + N2-formyl-N1-(5-phospho-β-D-ribosyl)glycinamide → H+ + phosphate + ADP + L-glutamate + 2-(formamido)-N1-(5-phospho-β-D-ribosyl)acetamidine | plastid | - | GN7V-41482 or GN7V-62478 | -
R_AIRS-RXN_p: 2-(Formamido)-N1-(5-phosphoribosyl)acetamidine cyclo-ligase | ATP + 2-(formamido)-N1-(5-phospho-β-D-ribosyl)acetamidine → H+ + phosphate + ADP + 5-amino-1-(5-phospho-β-D-ribosyl)imidazole | plastid | - | GN7V-55901 or GN7V-58031 | -
R_PRPPAMIDOTRANS-RXN_p: 5-Phosphoribosylamine:pyrophosphate phosphoribosyltransferase | diphosphate + L-glutamate + 5-phospho-β-D-ribosylamine ⇌ H2O + L-glutamine + 5-phospho-α-D-ribose 1-diphosphate | plastid | - | GN7V-43293 or GN7V-44216 or GN7V-44908 or GN7V-46779 or GN7V-62280 | -
R_ADPREDUCT-RXN_c: ADP reductase | H2O + dADP + an oxidized thioredoxin ⇌ ADP + a reduced thioredoxin | cytosol | - | - | -
R_GDPREDUCT-RXN_c: GDPREDUCT-RXN | GDP + a reduced thioredoxin → H2O + an oxidized thioredoxin + dGDP | cytosol | - | - | -
R_DGDPKIN-RXN_c: ATP:nucleoside-diphosphate phosphatransferase | ATP + dGDP ⇌ ADP + DGTP c | cytosol | - | GN7V-45814 or GN7V-63860 | -
R_GMP-SYN-GLUT-RXN_c: Xanthosine-5'-phosphate:L-glutamine amido-ligase (AMP-forming) | H2O + ATP + L-glutamine + XMP → 2 H+ + L-glutamate + diphosphate + GMP + AMP | cytosol | - | GN7V-52266 or GN7V-63193 | -
R_GUANYL-KIN-RXN_c: ATP:(d)GMP phosphotransferase | ATP + GMP → ADP + GDP | cytosol | - | GN7V-66692 or GN7V-40631 or GN7V-50096 or GN7V-50294 or GN7V-50818 or GN7V-56129 or GN7V-56831 | -
R_IMP-DEHYDROG-RXN_c: IMP:NAD+ oxidoreductase | NAD c + H2O + IMP → H+ + NADH + XMP | cytosol | - | GN7V-49813 or GN7V-59130 | -